Lysine metabolism in Staphylococcus aureus subsp aureus 21340
Subsystem of AGORA2 Staphylococcus aureus subsp aureus 21340, a genome-scale metabolic model of Staphylococcus aureus subsp aureus 21340, version 2.01. It holds 8 reactions and 9 genes.

1. 4-hydroxy-tetrahydrodipicolinate synthase
   L-Aspartate 4-semialdehyde + Pyruvate ⇌ 4-hydroxy-tetrahydrodipicolinate + H2O + H+  (cytosol)
   Genes: 904771.3.194.peg

2. 4-hydroxy-tetrahydrodipicolinate reductase
   4-hydroxy-tetrahydrodipicolinate + H+ + NADH ⇌ H2O + NAD+ + 2,3,4,5-Tetrahydrodipicolinate  (cytosol)
   Genes: 904771.3.193.peg

3. L,L-diaminopimelate aminotransferase (irreversible)
   L-glutamate + H2O + H+ + 2,3,4,5-Tetrahydrodipicolinate → LL-2,6-Diaminoheptanedioate + 2-Oxoglutarate  (cytosol)
   Genes: 904771.3.192.peg

4. diaminopimelate epimerase, EC 5.1.1.7
   LL-2,6-Diaminoheptanedioate ⇌ meso-2,6-Diaminoheptanedioate  (cytosol)
   Genes: SA21340_RS05175

5. diaminopimelate decarboxylase, EC 4.1.1.20
   meso-2,6-Diaminoheptanedioate + H+ → CO2 + L-lysine  (cytosol)
   Genes: 904771.3.2035_21.peg

6. lysine decarboxylase, EC 4.1.1.18
   H+ + L-lysine → 1,5-Diaminopentane + CO2  (cytosol)
   Genes: SA21340_RS11580

7. Acetyl-L,L-diaminopimelate aminotransferase, EC 2.6.1.-
   2-Oxoglutarate + N6-Acetyl-LL-2,6-diaminoheptanedioate ⇌ N Acetyl L 2 amino 6 oxopimelate + L-glutamate  (cytosol)
   Genes: 904771.3.191.peg or 904771.3.2411.peg

8. N-acetyl-L,L-diaminopimelate deacetylase irreversible
   H2O + N6-Acetyl-LL-2,6-diaminoheptanedioate → LL-2,6-Diaminoheptanedioate + Acetate  (cytosol)
   Genes: 904771.3.190_18.peg

Genes: 904771.3.192.peg, 904771.3.193.peg, 904771.3.194.peg, 904771.3.191.peg, 904771.3.2411.peg, 904771.3.190_18.peg, 904771.3.2035_21.peg, SA21340_RS05175, SA21340_RS11580